Nucleotides in an organism or community that the file does not name
Subsystem of 644_or_mb1_mdr_rdr_dp_mb2_lib_bz_fix (JorgeAEP/JorgeEspejel_MasterThesis), a genome-scale metabolic model of an organism or community that the file does not name. It holds 3 reactions and 4 genes.
The model file names no subsystems; reactions are grouped by the subsystem or pathway that their identifiers have in BiGG, VMH, KEGG or MetaCyc, so a group may be only a fragment of its pathway.

- CMP + CTP <=> 2 CDP in the cytosol. Adenylate kinase, encoded by JMCDPC_03141. MetaNetX MNXR96876.
- CTP + DCMP <=> CDP + DCDP in the cytosol. Adenylate kinase, encoded by JMCDPC_03141. MetaNetX MNXR97054.
- ATP + H+ + Sulfate => Adenosine 5'-phosphosulfate + Diphosphate in the cytosol. Sulfate adenylyltransferase (EC 2.7.7.4), encoded by JMCDPC_00258 or JMCDPC_02507 or JMCDPC_02508. Rhea 18133, 18134; KEGG R00529; MetaNetX MNXR104240.